Organism: Bos taurus
Category: Metabolite Pathway / Metabolic
Propagated by homology from SMP0024710

Description
A triglyceride (TG, triacylglycerol, TAG, or triacylglyceride) is an ester derived from glycerol and three fatty acids. Triglycerides are the main constituents of body fat in humans and other animals, as well as vegetable fat. They are also present in the blood to enable the bidirectional transference of adipose fat and blood glucose from the liver, and are a major component of human skin oils. (Wikipedia) De novo biosynthesis of triglycerides is also known as the phosphatidic acid pathway, and it is mainly associated with the liver and adipose tissue. All membrane-localized enzymes are coloured dark green in the image. First, dihydroxyacetone phosphate (or glycerone phosphate) from glycolysis is used by the cytosolic enzyme glycerol-3-phosphate dehydrogenase [NAD(+)] to synthesize sn-glycerol 3-phosphate. Second, the mitochondrial outer membrane enzyme glycerol-3-phosphate acyltransferase esterifies an acyl-group to the sn-1 position of sn-glycerol 3-phosphate to form 1-acyl-sn-glycerol 3-phosphate (lysophosphatidic acid or LPA). The next three steps are localized to the endoplasmic reticulum membrane. The enzyme 1-acyl-sn-glycerol-3-phosphate acyltransferase converts LPA into phosphatidic acid (1,2-diacyl-sn-glycerol 3-phosphate) by esterifying an acyl-group to the sn-2 position of the glycerol backbone. Next, magnesium-dependent phosphatidate phosphatase catalyzes the conversion of phosphatidic acid into diacylglycerol. Last, the enzyme diacylglycerol O-acyltransferase synthesizes triacylglycerol from diacylglycerol and a fatty acyl-CoA.

Reactions among these elements
1. Dihydroxyacetone phosphate + NADH => Glycerol 3-phosphate + NAD; enzyme: Glycerol-3-phosphate dehydrogenase [NAD(+)], cytoplasmic (GPD1)
2. γ-Linolenoyl-CoA + Glycerol 3-phosphate => Coenzyme A + LysoPA(18:3(6Z,9Z,12Z)/0:0); enzyme: Glycerol-3-phosphate acyltransferase (GNPAT)
3. LysoPA(18:3(6Z,9Z,12Z)/0:0) + Docosahexaenoyl-CoA => Coenzyme A + PA(18:3(6Z,9Z,12Z)/22:6(4Z,7Z,10Z,13Z,16Z,19Z)); enzyme: 1-Acyl-sn-glycerol-3-phosphate acyltransferase (AGPAT1)
4. PA(18:3(6Z,9Z,12Z)/22:6(4Z,7Z,10Z,13Z,16Z,19Z)) + Water => DG(18:3(6Z,9Z,12Z)/22:6(4Z,7Z,10Z,13Z,16Z,19Z)/0:0) + Phosphate; enzyme: Phosphatidate phosphatase
5. DG(18:3(6Z,9Z,12Z)/22:6(4Z,7Z,10Z,13Z,16Z,19Z)/0:0) + γ-Linolenoyl-CoA => TG(18:3(6Z,9Z,12Z)/22:6(4Z,7Z,10Z,13Z,16Z,19Z)/18:3(6Z,9Z,12Z)) + Coenzyme A; enzyme: Diacylglycerol O-acyltransferase

Proteins
Glycerol-3-phosphate dehydrogenase [NAD(+)], cytoplasmic (GPD1, Q5EA88)

Metabolites
Coenzyme A; DG(18:3(6Z,9Z,12Z)/22:6(4Z,7Z,10Z,13Z,16Z,19Z)/0:0); Dihydroxyacetone phosphate; Docosahexaenoyl-CoA; Glycerol 3-phosphate; Hydrogen Ion; LysoPA(18:3(6Z,9Z,12Z)/0:0); NAD; NADH; PA(18:3(6Z,9Z,12Z)/22:6(4Z,7Z,10Z,13Z,16Z,19Z)); Phosphate; TG(18:3(6Z,9Z,12Z)/22:6(4Z,7Z,10Z,13Z,16Z,19Z)/18:3(6Z,9Z,12Z)); Water; γ-Linolenoyl-CoA

References
PMID 16305752, PMID 16276094, PMID 11860120, PMID 19393038, PMID 11827942, PMID 12077321

Pathway: De Novo Triacylglycerol Biosynthesis TG(18:3(6Z,9Z,12Z)/22:6(4Z,7Z,10Z,13Z,16Z,19Z)/18:3(6Z,9Z,12Z)) (SMP0157011, PW158680)